Phenylalanine metabolism in Streptococcus pneumoniae SP195
Subsystem of AGORA2 Streptococcus pneumoniae SP195, a genome-scale metabolic model of Streptococcus pneumoniae SP195, version 2.01. It holds 11 reactions and 13 genes.

- D-Erythrose 4-phosphate + H2O + Phosphoenolpyruvate => 2-Dehydro-3-deoxy-D-arabino-heptonate 7-phosphate + phosphate in the cytosol. 3-deoxy-D-arabino-heptulosonate 7-phosphate synthetase (EC 4.1.2.15), encoded by unknown genes and (SP195_RS06785 or SP195_RS06780). MetaNetX MNXR1486.
- 2-Dehydro-3-deoxy-D-arabino-heptonate 7-phosphate => 3-Dehydroquinate + phosphate in the cytosol. 3-dehydroquinate synthase (EC 4.2.3.4), encoded by SP195_RS10850. MetaNetX MNXR1594.
- 3-Dehydroquinate => 3-Dehydroshikimate + H2O in the cytosol. 3-dehydroquinate dehydratase, irreversible (EC 4.2.1.10), encoded by SP195_RS10860. MetaNetX MNXR55233.
- 3-Dehydroshikimate + H+ + NADPH <=> NADP+ + Shikimate in the cytosol. shikimate dehydrogenase (EC 1.1.1.25), encoded by SP195_RS10855. MetaNetX MNXR55917.
- ATP + Shikimate => ADP + H+ + Shikimate 5-phosphate in the cytosol. shikimate kinase (EC 2.7.1.71), encoded by 453363.4.1473_1.peg. MetaNetX MNXR4842.
- Phosphoenolpyruvate + Shikimate 5-phosphate <=> 5-O-(1-Carboxyvinyl)-3-phosphoshikimate + phosphate in the cytosol. 3-phosphoshikimate 1-carboxyvinyltransferase (EC 2.5.1.19), encoded by 453363.4.1474.peg. MetaNetX MNXR4464.
- 5-O-(1-Carboxyvinyl)-3-phosphoshikimate => chorismate + phosphate in the cytosol. chorismate synthase (EC 4.2.3.5), encoded by 453363.4.1477_9.peg. MetaNetX MNXR1160.
- chorismate => Prephenate in the cytosol. chorismate mutase (EC 5.4.99.5), encoded by 453363.4.1073_10.peg. MetaNetX MNXR1159.
- L-Arogenate + Oxaloacetate <=> L-aspartate + Prephenate in the cytosol. L-arogenate:2-oxoglutarate aminotransferase (EC 2.6.1.57), encoded by 453363.4.1437_18.peg or 453363.4.742_21.peg or 453363.4.843_20.peg. MetaNetX MNXR8691.
- H+ + Prephenate => CO2 + H2O + keto-phenylpyruvate in the cytosol. prephenate dehydratase (EC 4.2.1.51), encoded by 453363.4.1472_13.peg. MetaNetX MNXR4404.
- 2-Oxoglutarate + L-phenylalanine <=> L-glutamate + keto-phenylpyruvate in the cytosol. Phenylalanine Transaminase (EC 2.6.1.1, 2.6.1.42, 2.6.1.5, 2.6.1.57, 2.6.1.58, 2.6.1.9), encoded by 453363.4.1437_18.peg or 453363.4.742_21.peg or 453363.4.843_20.peg. Rhea 25155; KEGG R00694; MetaNetX MNXR102631.

Genes: 453363.4.1073_10.peg, 453363.4.1477_9.peg, SP195_RS06785, SP195_RS06780, SP195_RS10850, SP195_RS10860, 453363.4.1437_18.peg, 453363.4.742_21.peg, 453363.4.843_20.peg, 453363.4.1472_13.peg, 453363.4.1474.peg, SP195_RS10855, 453363.4.1473_1.peg